BF (cumbof/muODE): acrylate degradation II
Organism: an organism or community that the file does not name
3 reactions and 1 gene.

1. Propanoate:CoA ligase (AMP-forming), EC 6.2.1.17
   ATP + CoA + Propionate -> H+ + AMP + PPi + Propionyl-CoA  (cytosol)
   Genes: CR626927_1_453
   KEGG R00925; MetaNetX MNXR106753

2. ATP:propanoate adenylyltransferase, EC 6.2.1.17
   ATP + Propionate -> PPi + Propionyladenylate  (cytosol)
   Genes: CR626927_1_453
   KEGG R01354; MetaNetX MNXR106947

3. Propionyladenylate:CoA propionyltransferase, EC 6.2.1.17
   CoA + Propionyladenylate -> H+ + AMP + Propionyl-CoA  (cytosol)
   Genes: CR626927_1_453
   KEGG R00926; MetaNetX MNXR106754